iYL1228 (mtefagh/sparseQFCA.jl): Membrane Lipid Metabolism
Organism: Klebsiella pneumoniae subsp. pneumoniae MGH 78578
14 reactions and 37 genes.
The model file names no subsystems; reactions are grouped by the subsystem or pathway that their identifiers have in BiGG, VMH, KEGG or MetaCyc, so a group may be only a fragment of its pathway.

1. Malonyl-ACP decarboxylase, EC 2.3.1, 4.1.1.87
   H+ + Malonyl-[acyl-carrier protein] → Acetyl-ACP + CO2  (cytosol)
   Genes: KPN_02713

2. Acetyl-CoA ACP transacylase, EC 2.3.1.-, 2.3.1.179, 2.3.1.180
   0.788054 2-Oxobutanoate [cytosol] + 1.13687e-13 C'-(3-Indolyl)-glycerol 3-phosphate [cytosol] + 4.06668 3-Methyl-2-oxobutanoate [cytosol] + ACP [cytosol] + 11.1655 L-alanine-D-glutamate-meso-2,6-diaminoheptanedioate [cytosol] + Acetyl-CoA [cytosol] + 2.12736 2-Oxoglutarate [cytosol] + 6.19405 L-Alanine [cytosol] + 46.0609 ATP C10H12N5O13P3 [cytosol] + 6.01329 D-Glucose [cytosol] + 13.6152 GTP C10H12N5O14P3 [cytosol] + 63.3316 H2O [cytosol] + 69.6671 H+ [periplasm] + 0.788054 Hydroxy ethyl Thiamin diphosphate [cytosol] + 10.0802 5-Phospho-alpha-D-ribose 1-diphosphate [cytosol] + 11.1655 UDP-N-acetylmuramate [cytosol] + 28.2447 UDP-N-acetylmuramoyl-L-alanyl-D-gamma-glutamyl-meso-2,6-diaminopimelate-D-alanine [cytosol] + 5.23953 Uridine [cytosol] + 5.07133 Uridine [extracellular space] + 4.11505 Uridine [periplasm] + 6.12023 L-Valine [periplasm] + 21.5553 Xanthine [extracellular space] + 9.89891 L-Xylulose 5-phosphate [cytosol] + 2.55798 D-Xylose [cytosol] + 94.2449 D-Xylose [extracellular space] + 56.8536 Zinc [cytosol] ⇌ 0.788054 (S)-2-Aceto-2-hydroxybutanoate [cytosol] + Acetyl-ACP [cytosol] + 46.0609 ADP C10H12N5O10P2 [cytosol] + 28.2447 D-Alanine [cytosol] + CoA [cytosol] + 6.01329 D-Fructose [cytosol] + 1.13687e-13 Glyceraldehyde 3-phosphate [cytosol] + 13.6152 GDP C10H12N5O11P2 [cytosol] + 2.12736 L-Glutamate [cytosol] + 129.343 H+ [cytosol] + 1.13687e-13 Indole [cytosol] + 45.4417 Phosphate [cytosol] + 10.0802 Diphosphate [cytosol] + 6.19405 Pyruvate [cytosol] + 0.81068 D-Ribose [cytosol] + 9.89891 L-Ribulose 5-phosphate [cytosol] + 0.788054 Thiamine diphosphate [cytosol] + 39.4101 UDP-N-acetylmuramoyl-L-alanyl-D-gamma-glutamyl-meso-2,6-diaminopimelate [cytosol] + 14.1526 UMP C9H11N2O9P [cytosol] + 0.273265 Uracil [cytosol] + 7.91573 L-Valine [cytosol] + 2.27118 L-Valine [extracellular space] + 6.2481 Xanthine [cytosol] + 5.76442 Xanthine [periplasm] + 9.54282 Xanthosine 5'-phosphate [cytosol] + 0.619267 D-Xylulose 5-phosphate [cytosol] + 75.9815 D-Xylose [periplasm] + 20.2021 D-Xylulose [cytosol] + 56.8536 Zinc [periplasm]
   Genes: KPN_01089 and KPN_01092 and KPN_01253 and KPN_01254 and KPN_04627 and KPN_02306 and KPN_02821 and KPN_01912 and KPN_02519 and KPN_03396 and KPN_00363 and KPN_04269 and KPN_03816 and KPN_03817 and KPN_03818 and KPN_03819 and KPN_03822 and KPN_02636 and KPN_03936 and KPN_04590 and KPN_04013 and KPN_02636 and KPN_00250 and KPN_03929 and KPN_03929 and KPN_03928 and KPN_03930 and KPN_03931 and KPN_03932 and KPN_02872 and KPN_02636 and KPN_03835 and KPN_04222 and KPN_04267 and KPN_04268

3. Acyl-CoA dehydrogenase (tetradecanoyl-CoA), EC 1.3.3.6, 1.3.8.7, 1.3.8.8
   130.184 2-Oxobutanoate [cytosol] + 24.1529 C'-(3-Indolyl)-glycerol 3-phosphate [cytosol] + 0.0466398 3-Methyl-2-oxobutanoate [cytosol] + 3.2567 L-alanine-D-glutamate-meso-2,6-diaminoheptanedioate [cytosol] + 6.14741 2-Oxoglutarate [cytosol] + 6.19405 L-Alanine [cytosol] + 25.4273 ATP C10H12N5O13P3 [cytosol] + FAD [cytosol] + 6.32523 D-Glucose [cytosol] + 0.910076 GTP C10H12N5O14P3 [cytosol] + 250.904 H2O [cytosol] + 41.8857 H+ [periplasm] + 130.184 Hydroxy ethyl Thiamin diphosphate [cytosol] + 18.5449 5-Phospho-alpha-D-ribose 1-diphosphate [cytosol] + Tetradecanoyl-CoA (n-C14:0CoA) [cytosol] + 3.2567 UDP-N-acetylmuramate [cytosol] + 226.935 UDP-N-acetylmuramoyl-L-alanyl-D-gamma-glutamyl-meso-2,6-diaminopimelate-D-alanine [cytosol] + 3.32785 Uridine [cytosol] + 2.71909 Uridine [extracellular space] + 2.3334 L-Valine [periplasm] + 17.0043 Xanthine [cytosol] + 1.16539 Xanthine [extracellular space] + 4.44089e-15 L-Xylulose 5-phosphate [cytosol] + 14.1723 D-Xylose [cytosol] + 3.29377 D-Xylose [extracellular space] + 60.6666 Zinc [cytosol] ⇌ 130.184 (S)-2-Aceto-2-hydroxybutanoate [cytosol] + 25.4273 ADP C10H12N5O10P2 [cytosol] + 226.935 D-Alanine [cytosol] + FADH2 [cytosol] + 6.32523 D-Fructose [cytosol] + 24.1529 Glyceraldehyde 3-phosphate [cytosol] + 0.910076 GDP C10H12N5O11P2 [cytosol] + 6.14741 L-Glutamate [cytosol] + 68.2231 H+ [cytosol] + 24.1529 Indole [cytosol] + 24.8081 Phosphate [cytosol] + 18.5449 Diphosphate [cytosol] + 6.19405 Pyruvate [cytosol] + 2.41777 D-Ribose [cytosol] + 4.44089e-15 L-Ribulose 5-phosphate [cytosol] + Trans-Tetradec-2-enoyl-CoA [cytosol] + 130.184 Thiamine diphosphate [cytosol] + 230.192 UDP-N-acetylmuramoyl-L-alanyl-D-gamma-glutamyl-meso-2,6-diaminopimelate [cytosol] + 1.76132 UMP C9H11N2O9P [cytosol] + 1.56653 Uracil [cytosol] + 2.71909 Uridine [periplasm] + 0.108859 L-Valine [cytosol] + 2.27118 L-Valine [extracellular space] + 0.476025 Xanthine [periplasm] + 17.6937 Xanthosine 5'-phosphate [cytosol] + 0.619267 D-Xylulose 5-phosphate [cytosol] + 1.27494 D-Xylose [periplasm] + 15.5719 D-Xylulose [cytosol] + 60.6666 Zinc [periplasm]
   Genes: KPN_00235 and KPN_01253 and KPN_01254 and KPN_04627 and KPN_02306 and KPN_02821 and KPN_01912 and KPN_02519 and KPN_03396 and KPN_00363 and KPN_04269 and KPN_03816 and KPN_03817 and KPN_03818 and KPN_03819 and KPN_03822 and KPN_02636 and KPN_03936 and KPN_04590 and KPN_04013 and KPN_02636 and KPN_00250 and KPN_03929 and KPN_03929 and KPN_03928 and KPN_03930 and KPN_03931 and KPN_03932 and KPN_02872 and KPN_02636 and KPN_03835 and KPN_04222 and KPN_04267 and KPN_04268

4. Acetyl-CoA C-acetyltransferase, EC 2.3.1.9
   0.788054 2-Oxobutanoate [cytosol] + 3.41061e-13 C'-(3-Indolyl)-glycerol 3-phosphate [cytosol] + 6.39164 L-alanine-D-glutamate-meso-2,6-diaminoheptanedioate [cytosol] + 2 Acetyl-CoA [cytosol] + 4.34002 2-Oxoglutarate [cytosol] + 4.09413 L-Alanine [cytosol] + 15.9389 ATP C10H12N5O13P3 [cytosol] + 8.23333 D-Glucose [cytosol] + 16.8795 GTP C10H12N5O14P3 [cytosol] + 174.62 H2O [cytosol] + 48.8175 H+ [periplasm] + 0.788054 Hydroxy ethyl Thiamin diphosphate [cytosol] + 0.72799 5-Phospho-alpha-D-ribose 1-diphosphate [cytosol] + 6.39164 UDP-N-acetylmuramate [cytosol] + 164.402 UDP-N-acetylmuramoyl-L-alanyl-D-gamma-glutamyl-meso-2,6-diaminopimelate-D-alanine [cytosol] + 17.3197 Uridine [cytosol] + 2.71909 Uridine [extracellular space] + 0.24589 L-Valine [cytosol] + 26.9624 L-Valine [periplasm] + 5.29876 Xanthine [extracellular space] + 2.37697 Xanthine [periplasm] + 12.0014 L-Xylulose 5-phosphate [cytosol] + 115.723 D-Xylose [cytosol] + 8.58892 D-Xylose [extracellular space] + 39.9293 Zinc [cytosol] ⇌ 0.788054 (S)-2-Aceto-2-hydroxybutanoate [cytosol] + 0.24589 3-Methyl-2-oxobutanoate [cytosol] + Acetoacetyl-CoA [cytosol] + 15.9389 ADP C10H12N5O10P2 [cytosol] + 164.402 D-Alanine [cytosol] + CoA [cytosol] + 8.23333 D-Fructose [cytosol] + 3.41061e-13 Glyceraldehyde 3-phosphate [cytosol] + 16.8795 GDP C10H12N5O11P2 [cytosol] + 4.34002 L-Glutamate [cytosol] + 81.6359 H+ [cytosol] + 3.41061e-13 Indole [cytosol] + 14.6585 Phosphate [cytosol] + 0.72799 Diphosphate [cytosol] + 4.09413 Pyruvate [cytosol] + 1.95124 D-Ribose [cytosol] + 12.0014 L-Ribulose 5-phosphate [cytosol] + 0.788054 Thiamine diphosphate [cytosol] + 170.793 UDP-N-acetylmuramoyl-L-alanyl-D-gamma-glutamyl-meso-2,6-diaminopimelate [cytosol] + 17.6075 UMP C9H11N2O9P [cytosol] + 1.22325 Uracil [cytosol] + 1.20807 Uridine [periplasm] + 26.9624 L-Valine [extracellular space] + 7.67573 Xanthine [cytosol] + 1.77636e-15 Xanthosine 5'-phosphate [cytosol] + 1.28042 D-Xylulose 5-phosphate [cytosol] + 0.620575 D-Xylose [periplasm] + 122.411 D-Xylulose [cytosol] + 39.9293 Zinc [periplasm]
   Genes: KPN_03268 and KPN_01253 and KPN_01254 and KPN_04627 and KPN_02306 and KPN_02821 and KPN_01912 and KPN_02519 and KPN_03396 and KPN_00363 and KPN_04269 and KPN_03816 and KPN_03817 and KPN_03818 and KPN_03819 and KPN_03822 and KPN_02636 and KPN_03936 and KPN_04590 and KPN_04013 and KPN_02636 and KPN_00250 and KPN_03929 and KPN_03929 and KPN_03928 and KPN_03930 and KPN_03931 and KPN_03932 and KPN_02872 and KPN_02636 and KPN_03835 and KPN_04222 and KPN_04267 and KPN_04268

5. Acyl-CoA dehydrogenase (hexadecanoyl-CoA), EC 1.3.3.6, 1.3.8.7, 1.3.8.8
   0.849431 2-Oxobutanoate [cytosol] + 269.636 C'-(3-Indolyl)-glycerol 3-phosphate [cytosol] + 1.85403 3-Methyl-2-oxobutanoate [cytosol] + 2.85266 L-alanine-D-glutamate-meso-2,6-diaminoheptanedioate [cytosol] + 4.34002 2-Oxoglutarate [cytosol] + 6.19405 L-Alanine [cytosol] + 131.818 ATP C10H12N5O13P3 [cytosol] + FAD [cytosol] + 40.1729 D-Glucose [cytosol] + 12.8769 GTP C10H12N5O14P3 [cytosol] + 240.732 H2O [cytosol] + 53.925 H+ [periplasm] + 0.849431 Hydroxy ethyl Thiamin diphosphate [cytosol] + Palmitoyl-CoA (n-C16:0CoA) [cytosol] + 13.477 5-Phospho-alpha-D-ribose 1-diphosphate [cytosol] + 2.85266 UDP-N-acetylmuramate [cytosol] + 110.371 UDP-N-acetylmuramoyl-L-alanyl-D-gamma-glutamyl-meso-2,6-diaminopimelate-D-alanine [cytosol] + 14.8918 Uridine [cytosol] + 3.47473 Uridine [extracellular space] + 26.9697 L-Valine [periplasm] + 2.46648 Xanthine [cytosol] + 21.5553 Xanthine [extracellular space] + 4.15597 L-Xylulose 5-phosphate [cytosol] + 88.5798 D-Xylose [cytosol] + 89.4488 D-Xylose [extracellular space] + 146.465 Zinc [cytosol] ⇌ 0.849431 (S)-2-Aceto-2-hydroxybutanoate [cytosol] + 131.818 ADP C10H12N5O10P2 [cytosol] + 110.371 D-Alanine [cytosol] + FADH2 [cytosol] + 40.1729 D-Fructose [cytosol] + 269.636 Glyceraldehyde 3-phosphate [cytosol] + 12.8769 GDP C10H12N5O11P2 [cytosol] + 4.34002 L-Glutamate [cytosol] + 198.62 H+ [cytosol] + Trans-Hexadec-2-enoyl-CoA [cytosol] + 269.636 Indole [cytosol] + 131.199 Phosphate [cytosol] + 13.477 Diphosphate [cytosol] + 6.19405 Pyruvate [cytosol] + 2.01485 D-Ribose [cytosol] + 4.15597 L-Ribulose 5-phosphate [cytosol] + 0.849431 Thiamine diphosphate [cytosol] + 113.224 UDP-N-acetylmuramoyl-L-alanyl-D-gamma-glutamyl-meso-2,6-diaminopimelate [cytosol] + 14.0318 UMP C9H11N2O9P [cytosol] + 0.859923 Uracil [cytosol] + 3.47473 Uridine [periplasm] + 26.5525 L-Valine [cytosol] + 2.27118 L-Valine [extracellular space] + 11.6997 Xanthine [periplasm] + 12.3221 Xanthosine 5'-phosphate [cytosol] + 0.619267 D-Xylulose 5-phosphate [cytosol] + 88.197 D-Xylose [periplasm] + 89.2124 D-Xylulose [cytosol] + 146.465 Zinc [periplasm]
   Genes: KPN_00235 and KPN_01253 and KPN_01254 and KPN_04627 and KPN_02306 and KPN_02821 and KPN_01912 and KPN_02519 and KPN_03396 and KPN_00363 and KPN_04269 and KPN_03816 and KPN_03817 and KPN_03818 and KPN_03819 and KPN_03822 and KPN_02636 and KPN_03936 and KPN_04590 and KPN_04013 and KPN_02636 and KPN_00250 and KPN_03929 and KPN_03929 and KPN_03928 and KPN_03930 and KPN_03931 and KPN_03932 and KPN_02872 and KPN_02636 and KPN_03835 and KPN_04222 and KPN_04267 and KPN_04268

6. 3-ketoacyl-CoA thiolase
   0.788054 2-Oxobutanoate [cytosol] + 2.84217e-14 C'-(3-Indolyl)-glycerol 3-phosphate [cytosol] + 6.39164 L-alanine-D-glutamate-meso-2,6-diaminoheptanedioate [cytosol] + 4.34002 2-Oxoglutarate [cytosol] + 1.40273 L-Alanine [cytosol] + 12.6978 ATP C10H12N5O13P3 [cytosol] + CoA [cytosol] + 1.42109e-14 D-Glucose [cytosol] + 16.8795 GTP C10H12N5O14P3 [cytosol] + 95.0907 H2O [cytosol] + 64.1401 H+ [periplasm] + Trans-Hexadec-2-enoyl-CoA [cytosol] + 0.788054 Hydroxy ethyl Thiamin diphosphate [cytosol] + NAD+ [cytosol] + 31.0037 5-Phospho-alpha-D-ribose 1-diphosphate [cytosol] + 6.39164 UDP-N-acetylmuramate [cytosol] + 87.5087 UDP-N-acetylmuramoyl-L-alanyl-D-gamma-glutamyl-meso-2,6-diaminopimelate-D-alanine [cytosol] + 2.64571 Uracil [cytosol] + 31.2143 Uridine [extracellular space] + 1.31264 L-Valine [cytosol] + 26.3323 L-Valine [periplasm] + 27.3457 Xanthine [cytosol] + 4.74669 Xanthine [extracellular space] + 12.775 L-Xylulose 5-phosphate [cytosol] + 163.482 D-Xylose [cytosol] + 10.7848 D-Xylose [extracellular space] + 36.3323 Zinc [cytosol] → 0.788054 (S)-2-Aceto-2-hydroxybutanoate [cytosol] + 2.93729 3-Methyl-2-oxobutanoate [cytosol] + Acetyl-CoA [cytosol] + 12.6978 ADP C10H12N5O10P2 [cytosol] + 87.5087 D-Alanine [cytosol] + 1.42109e-14 D-Fructose [cytosol] + 2.84217e-14 Glyceraldehyde 3-phosphate [cytosol] + 16.8795 GDP C10H12N5O11P2 [cytosol] + 4.34002 L-Glutamate [cytosol] + 94.7174 H+ [cytosol] + 2.84217e-14 Indole [cytosol] + NADH [cytosol] + 12.2428 Phosphate [cytosol] + 31.0037 Diphosphate [cytosol] + 1.40273 Pyruvate [cytosol] + 0.730906 D-Ribose [cytosol] + 12.775 L-Ribulose 5-phosphate [cytosol] + Tetradecanoyl-CoA (n-C14:0CoA) [cytosol] + 0.788054 Thiamine diphosphate [cytosol] + 93.9003 UDP-N-acetylmuramoyl-L-alanyl-D-gamma-glutamyl-meso-2,6-diaminopimelate [cytosol] + 20.2561 UMP C9H11N2O9P [cytosol] + 4.61154 Uridine [cytosol] + 8.9924 Uridine [periplasm] + 24.7076 L-Valine [extracellular space] + 4.46526 Xanthine [periplasm] + 27.6271 Xanthosine 5'-phosphate [cytosol] + 0.454974 D-Xylulose 5-phosphate [cytosol] + 1.25381 D-Xylose [periplasm] + 172.558 D-Xylulose [cytosol] + 36.3323 Zinc [periplasm]
   Genes: KPN_04339 and KPN_04340 and KPN_04340 and KPN_01253 and KPN_01254 and KPN_04627 and KPN_02306 and KPN_02821 and KPN_01912 and KPN_02519 and KPN_03396 and KPN_00363 and KPN_04269 and KPN_03816 and KPN_03817 and KPN_03818 and KPN_03819 and KPN_03822 and KPN_02636 and KPN_03936 and KPN_04590 and KPN_04013 and KPN_02636 and KPN_00250 and KPN_03929 and KPN_03929 and KPN_03928 and KPN_03930 and KPN_03931 and KPN_03932 and KPN_02872 and KPN_02636 and KPN_03835 and KPN_04222 and KPN_04267 and KPN_04268

7. 3-cis-2-trans-enoyl-CoA isomerase, EC 5.3.3.8
   16.3547 2-Oxobutanoate [cytosol] + 5.68434e-13 C'-(3-Indolyl)-glycerol 3-phosphate [cytosol] + 102.945 3-Methyl-2-oxobutanoate [cytosol] + 2.84217e-14 L-alanine-D-glutamate-meso-2,6-diaminoheptanedioate [cytosol] + 0.0151953 2-Oxoglutarate [cytosol] + 102.96 L-Alanine [cytosol] + 13.0003 ATP C10H12N5O13P3 [cytosol] + 164.609 D-Glucose [cytosol] + 23.9363 GTP C10H12N5O14P3 [cytosol] + 172.275 H2O [cytosol] + 55.5664 H+ [periplasm] + 16.3547 Hydroxy ethyl Thiamin diphosphate [cytosol] + Octadecenoyl-CoA (n-C18:1CoA) [cytosol] + 26.6433 5-Phospho-alpha-D-ribose 1-diphosphate [cytosol] + 2.84217e-14 UDP-N-acetylmuramate [cytosol] + 158.794 UDP-N-acetylmuramoyl-L-alanyl-D-gamma-glutamyl-meso-2,6-diaminopimelate-D-alanine [cytosol] + 21.2438 Uridine [cytosol] + 9.9476e-14 Uridine [extracellular space] + 5.11022 Uridine [periplasm] + 75.3771 L-Valine [periplasm] + 3.91546 Xanthine [extracellular space] + 20.5791 Xanthine [periplasm] + 2.84217e-14 L-Xylulose 5-phosphate [cytosol] + 30523.2 D-Xylose [cytosol] + 15.0146 D-Xylose [extracellular space] + 22.6218 Zinc [cytosol] → 16.3547 (S)-2-Aceto-2-hydroxybutanoate [cytosol] + 13.0003 ADP C10H12N5O10P2 [cytosol] + 158.794 D-Alanine [cytosol] + 164.609 D-Fructose [cytosol] + 5.68434e-13 Glyceraldehyde 3-phosphate [cytosol] + 23.9363 GDP C10H12N5O11P2 [cytosol] + 0.0151953 L-Glutamate [cytosol] + 92.503 H+ [cytosol] + 5.68434e-13 Indole [cytosol] + Trans-Octadec-2-enoyl-CoA [cytosol] + 11.0624 Phosphate [cytosol] + 26.6433 Diphosphate [cytosol] + 102.96 Pyruvate [cytosol] + 2.41777 D-Ribose [cytosol] + 2.84217e-14 L-Ribulose 5-phosphate [cytosol] + 16.3547 Thiamine diphosphate [cytosol] + 158.794 UDP-N-acetylmuramoyl-L-alanyl-D-gamma-glutamyl-meso-2,6-diaminopimelate [cytosol] + 26.2867 UMP C9H11N2O9P [cytosol] + 0.0673506 Uracil [cytosol] + 114.007 L-Valine [cytosol] + 64.3147 L-Valine [extracellular space] + 0.201659 Xanthine [cytosol] + 24.2929 Xanthosine 5'-phosphate [cytosol] + 1.93795 D-Xylulose 5-phosphate [cytosol] + 11.6748 D-Xylose [periplasm] + 30524.6 D-Xylulose [cytosol] + 22.6218 Zinc [periplasm]
   Genes: KPN_04340 and KPN_01253 and KPN_01254 and KPN_04627 and KPN_02306 and KPN_02821 and KPN_01912 and KPN_02519 and KPN_03396 and KPN_00363 and KPN_04269 and KPN_03816 and KPN_03817 and KPN_03818 and KPN_03819 and KPN_03822 and KPN_02636 and KPN_03936 and KPN_04590 and KPN_04013 and KPN_02636 and KPN_00250 and KPN_03929 and KPN_03929 and KPN_03928 and KPN_03930 and KPN_03931 and KPN_03932 and KPN_02872 and KPN_02636 and KPN_03835 and KPN_04222 and KPN_04267 and KPN_04268

8. 3-ketoacyl-CoA thiolase
   0.788054 2-Oxobutanoate [cytosol] + 1.13687e-13 C'-(3-Indolyl)-glycerol 3-phosphate [cytosol] + 6.39164 L-alanine-D-glutamate-meso-2,6-diaminoheptanedioate [cytosol] + 6.46399 2-Oxoglutarate [cytosol] + 1.43459 L-Alanine [cytosol] + 22.5461 ATP C10H12N5O13P3 [cytosol] + CoA [cytosol] + 9.95165 D-Glucose [cytosol] + 16.8795 GTP C10H12N5O14P3 [cytosol] + 40.7063 H2O [cytosol] + 50.4552 H+ [periplasm] + 0.788054 Hydroxy ethyl Thiamin diphosphate [cytosol] + NAD+ [cytosol] + 15.1867 5-Phospho-alpha-D-ribose 1-diphosphate [cytosol] + Trans-Tetradec-2-enoyl-CoA [cytosol] + 6.39164 UDP-N-acetylmuramate [cytosol] + 22.9627 UDP-N-acetylmuramoyl-L-alanyl-D-gamma-glutamyl-meso-2,6-diaminopimelate-D-alanine [cytosol] + 0.462495 Uracil [cytosol] + 11.5588 Uridine [cytosol] + 2.71909 Uridine [extracellular space] + 3.6747 Uridine [periplasm] + 4.97444 L-Valine [cytosol] + 8.25909 L-Valine [periplasm] + 12.9617 Xanthine [cytosol] + 9.85877 Xanthine [extracellular space] + 3.55271e-15 L-Xylulose 5-phosphate [cytosol] + 17.9526 D-Xylose [extracellular space] + 0.484064 D-Xylulose [cytosol] + 49.4565 Zinc [cytosol] → 0.788054 (S)-2-Aceto-2-hydroxybutanoate [cytosol] + 5.0294 3-Methyl-2-oxobutanoate [cytosol] + Acetyl-CoA [cytosol] + 22.5461 ADP C10H12N5O10P2 [cytosol] + 22.9627 D-Alanine [cytosol] + Dodecanoyl-CoA (n-C12:0CoA) [cytosol] + 9.95165 D-Fructose [cytosol] + 1.13687e-13 Glyceraldehyde 3-phosphate [cytosol] + 16.8795 GDP C10H12N5O11P2 [cytosol] + 6.46399 L-Glutamate [cytosol] + 90.8807 H+ [cytosol] + 1.13687e-13 Indole [cytosol] + NADH [cytosol] + 22.062 Phosphate [cytosol] + 15.1867 Diphosphate [cytosol] + 1.43459 Pyruvate [cytosol] + 1.07313 D-Ribose [cytosol] + 3.55271e-15 L-Ribulose 5-phosphate [cytosol] + 0.788054 Thiamine diphosphate [cytosol] + 29.3544 UDP-N-acetylmuramoyl-L-alanyl-D-gamma-glutamyl-meso-2,6-diaminopimelate [cytosol] + 18.4151 UMP C9H11N2O9P [cytosol] + 8.20412 L-Valine [extracellular space] + 9.16941 Xanthine [periplasm] + 13.651 Xanthosine 5'-phosphate [cytosol] + 0.484064 D-Xylulose 5-phosphate [cytosol] + 9.53096 D-Xylose [cytosol] + 8.42168 D-Xylose [periplasm] + 49.4565 Zinc [periplasm]
   Genes: KPN_04339 and KPN_04340 and KPN_04340 and KPN_01253 and KPN_01254 and KPN_04627 and KPN_02306 and KPN_02821 and KPN_01912 and KPN_02519 and KPN_03396 and KPN_00363 and KPN_04269 and KPN_03816 and KPN_03817 and KPN_03818 and KPN_03819 and KPN_03822 and KPN_02636 and KPN_03936 and KPN_04590 and KPN_04013 and KPN_02636 and KPN_00250 and KPN_03929 and KPN_03929 and KPN_03928 and KPN_03930 and KPN_03931 and KPN_03932 and KPN_02872 and KPN_02636 and KPN_03835 and KPN_04222 and KPN_04267 and KPN_04268

9. 3-cis-2-trans-enoyl-CoA isomerase, EC 5.3.3.8
   0.788054 2-Oxobutanoate [cytosol] + 178.324 C'-(3-Indolyl)-glycerol 3-phosphate [cytosol] + 0.321752 3-Methyl-2-oxobutanoate [cytosol] + 7.74249 L-alanine-D-glutamate-meso-2,6-diaminoheptanedioate [cytosol] + 0.601385 2-Oxoglutarate [cytosol] + 0.923137 L-Alanine [cytosol] + 21.0168 ATP C10H12N5O13P3 [cytosol] + 7.9275 D-Glucose [cytosol] + 11.7513 GTP C10H12N5O14P3 [cytosol] + 13.0778 H2O [cytosol] + 72.3952 H+ [periplasm] + 0.788054 Hydroxy ethyl Thiamin diphosphate [cytosol] + 26.7005 5-Phospho-alpha-D-ribose 1-diphosphate [cytosol] + Tetradecenoyl-CoA (n-C14:1CoA) [cytosol] + 7.74249 UDP-N-acetylmuramate [cytosol] + 9.18208e-15 UDP-N-acetylmuramoyl-L-alanyl-D-gamma-glutamyl-meso-2,6-diaminopimelate-D-alanine [cytosol] + 24.9474 Uracil [cytosol] + 14.1961 Uridine [extracellular space] + 9.53786 Uridine [periplasm] + 19.2995 L-Valine [periplasm] + 9.50755 Xanthine [extracellular space] + 21.7947 Xanthine [periplasm] + 249.909 L-Xylulose 5-phosphate [cytosol] + 2.84217e-13 D-Xylose [extracellular space] + 6.81887 D-Xylose [periplasm] + 0.943714 D-Xylulose [cytosol] + 17.3223 Zinc [cytosol] → 0.788054 (S)-2-Aceto-2-hydroxybutanoate [cytosol] + 21.0168 ADP C10H12N5O10P2 [cytosol] + 9.18208e-15 D-Alanine [cytosol] + 7.9275 D-Fructose [cytosol] + 178.324 Glyceraldehyde 3-phosphate [cytosol] + 11.7513 GDP C10H12N5O11P2 [cytosol] + 0.601385 L-Glutamate [cytosol] + 105.163 H+ [cytosol] + 178.324 Indole [cytosol] + 20.0731 Phosphate [cytosol] + 26.7005 Diphosphate [cytosol] + 0.923137 Pyruvate [cytosol] + 0.747173 D-Ribose [cytosol] + 249.909 L-Ribulose 5-phosphate [cytosol] + Trans-Tetradec-2-enoyl-CoA [cytosol] + 0.788054 Thiamine diphosphate [cytosol] + 7.74249 UDP-N-acetylmuramoyl-L-alanyl-D-gamma-glutamyl-meso-2,6-diaminopimelate [cytosol] + 37.4459 UMP C9H11N2O9P [cytosol] + 11.2355 Uridine [cytosol] + 5.87015 L-Valine [cytosol] + 13.7511 L-Valine [extracellular space] + 30.2964 Xanthine [cytosol] + 1.0059 Xanthosine 5'-phosphate [cytosol] + 0.943714 D-Xylulose 5-phosphate [cytosol] + 6.81887 D-Xylose [cytosol] + 17.3223 Zinc [periplasm]
   Genes: KPN_04340 and KPN_01253 and KPN_01254 and KPN_04627 and KPN_02306 and KPN_02821 and KPN_01912 and KPN_02519 and KPN_03396 and KPN_00363 and KPN_04269 and KPN_03816 and KPN_03817 and KPN_03818 and KPN_03819 and KPN_03822 and KPN_02636 and KPN_03936 and KPN_04590 and KPN_04013 and KPN_02636 and KPN_00250 and KPN_03929 and KPN_03929 and KPN_03928 and KPN_03930 and KPN_03931 and KPN_03932 and KPN_02872 and KPN_02636 and KPN_03835 and KPN_04222 and KPN_04267 and KPN_04268

10. 3-cis-2-trans-enoyl-CoA isomerase, EC 5.3.3.8
   0.788054 2-Oxobutanoate [cytosol] + 1.59162e-12 C'-(3-Indolyl)-glycerol 3-phosphate [cytosol] + 0.277211 3-Methyl-2-oxobutanoate [cytosol] + 7.10543e-15 L-alanine-D-glutamate-meso-2,6-diaminoheptanedioate [cytosol] + 0.645926 2-Oxoglutarate [cytosol] + 0.923137 L-Alanine [cytosol] + 79.7182 ATP C10H12N5O13P3 [cytosol] + 8.23333 D-Glucose [cytosol] + 43.3978 GTP C10H12N5O14P3 [cytosol] + 211.739 H2O [cytosol] + 49.9243 H+ [periplasm] + Hexadecenoyl-CoA (n-C16:1CoA) [cytosol] + 0.788054 Hydroxy ethyl Thiamin diphosphate [cytosol] + 53.5701 5-Phospho-alpha-D-ribose 1-diphosphate [cytosol] + 7.10543e-15 UDP-N-acetylmuramate [cytosol] + 132.124 UDP-N-acetylmuramoyl-L-alanyl-D-gamma-glutamyl-meso-2,6-diaminopimelate-D-alanine [cytosol] + 1.72924 Uracil [cytosol] + 30.4524 Uridine [cytosol] + 11.477 Uridine [extracellular space] + 2.08961 Uridine [periplasm] + 87.5588 L-Valine [periplasm] + 21.3726 Xanthine [cytosol] + 0.58474 Xanthine [extracellular space] + 29.2624 Xanthine [periplasm] + 257.52 L-Xylulose 5-phosphate [cytosol] + 57.147 D-Xylose [extracellular space] + 0.725008 D-Xylulose [cytosol] + 60.326 Zinc [cytosol] → 0.788054 (S)-2-Aceto-2-hydroxybutanoate [cytosol] + 79.7182 ADP C10H12N5O10P2 [cytosol] + 132.124 D-Alanine [cytosol] + 8.23333 D-Fructose [cytosol] + 1.59162e-12 Glyceraldehyde 3-phosphate [cytosol] + 43.3978 GDP C10H12N5O11P2 [cytosol] + 0.645926 L-Glutamate [cytosol] + 173.04 H+ [cytosol] + Trans-Hexadec-2-enoyl-CoA [cytosol] + 1.59162e-12 Indole [cytosol] + 78.9931 Phosphate [cytosol] + 53.5701 Diphosphate [cytosol] + 0.923137 Pyruvate [cytosol] + 0.621179 D-Ribose [cytosol] + 257.52 L-Ribulose 5-phosphate [cytosol] + 0.788054 Thiamine diphosphate [cytosol] + 132.124 UDP-N-acetylmuramoyl-L-alanyl-D-gamma-glutamyl-meso-2,6-diaminopimelate [cytosol] + 45.7482 UMP C9H11N2O9P [cytosol] + 23.5213 L-Valine [cytosol] + 64.3147 L-Valine [extracellular space] + 51.2197 Xanthosine 5'-phosphate [cytosol] + 0.725008 D-Xylulose 5-phosphate [cytosol] + 1.93356 D-Xylose [cytosol] + 55.2134 D-Xylose [periplasm] + 60.326 Zinc [periplasm]
   Genes: KPN_04340 and KPN_01253 and KPN_01254 and KPN_04627 and KPN_02306 and KPN_02821 and KPN_01912 and KPN_02519 and KPN_03396 and KPN_00363 and KPN_04269 and KPN_03816 and KPN_03817 and KPN_03818 and KPN_03819 and KPN_03822 and KPN_02636 and KPN_03936 and KPN_04590 and KPN_04013 and KPN_02636 and KPN_00250 and KPN_03929 and KPN_03929 and KPN_03928 and KPN_03930 and KPN_03931 and KPN_03932 and KPN_02872 and KPN_02636 and KPN_03835 and KPN_04222 and KPN_04267 and KPN_04268

11. 3-ketoacyl-CoA thiolase
   0.788054 2-Oxobutanoate [cytosol] + 202.293 C'-(3-Indolyl)-glycerol 3-phosphate [cytosol] + 4.44089e-16 3-Oxooctanoyl-CoA [cytosol] + 6.39164 L-alanine-D-glutamate-meso-2,6-diaminoheptanedioate [cytosol] + 4.34002 2-Oxoglutarate [cytosol] + 3.2659 L-Alanine [cytosol] + 81.0971 ATP C10H12N5O13P3 [cytosol] + 2 CoA [cytosol] + 3 FAD [cytosol] + 4.30565 D-Glucose [cytosol] + 16.8795 GTP C10H12N5O14P3 [cytosol] + 100.418 H2O [cytosol] + 61.3031 H+ [periplasm] + 0.788054 Hydroxy ethyl Thiamin diphosphate [cytosol] + 3 NAD+ [cytosol] + 2.22045e-16 Trans-Oct-2-enoyl-CoA [cytosol] + Octanoyl-CoA (n-C8:0CoA) [cytosol] + 30.8097 5-Phospho-alpha-D-ribose 1-diphosphate [cytosol] + 6.39164 UDP-N-acetylmuramate [cytosol] + 22.9627 UDP-N-acetylmuramoyl-L-alanyl-D-gamma-glutamyl-meso-2,6-diaminopimelate-D-alanine [cytosol] + 2.35238 Uracil [cytosol] + 64.449 Uridine [extracellular space] + 86.8985 L-Valine [periplasm] + 26.2188 Xanthine [cytosol] + 10.4705 Xanthine [extracellular space] + 329.509 L-Xylulose 5-phosphate [cytosol] + 197.611 D-Xylose [cytosol] + 9.68684 D-Xylose [extracellular space] + 99.722 Zinc [cytosol] → 0.788054 (S)-2-Aceto-2-hydroxybutanoate [cytosol] + 6.66134e-16 (S)-3-Hydroxyoctanoyl-CoA [cytosol] + 1.07412 3-Methyl-2-oxobutanoate [cytosol] + Acetoacetyl-CoA [cytosol] + 2 Acetyl-CoA [cytosol] + 81.0971 ADP C10H12N5O10P2 [cytosol] + 22.9627 D-Alanine [cytosol] + 3 FADH2 [cytosol] + 4.30565 D-Fructose [cytosol] + 202.293 Glyceraldehyde 3-phosphate [cytosol] + 16.8795 GDP C10H12N5O11P2 [cytosol] + 4.34002 L-Glutamate [cytosol] + 162.28 H+ [cytosol] + 4.44089e-16 Hexanoyl-CoA (n-C6:0CoA) [cytosol] + 202.293 Indole [cytosol] + 3 NADH [cytosol] + 79.8226 Phosphate [cytosol] + 30.8097 Diphosphate [cytosol] + 3.2659 Pyruvate [cytosol] + 1.02424 D-Ribose [cytosol] + 329.509 L-Ribulose 5-phosphate [cytosol] + 0.788054 Thiamine diphosphate [cytosol] + 29.3544 UDP-N-acetylmuramoyl-L-alanyl-D-gamma-glutamyl-meso-2,6-diaminopimelate [cytosol] + 20.2561 UMP C9H11N2O9P [cytosol] + 6.44145 Uridine [cytosol] + 40.1038 Uridine [periplasm] + 0.594096 L-Valine [cytosol] + 85.2302 L-Valine [extracellular space] + 9.25624 Xanthine [periplasm] + 27.433 Xanthosine 5'-phosphate [cytosol] + 1.27452 D-Xylulose 5-phosphate [cytosol] + 1.90244 D-Xylose [periplasm] + 204.121 D-Xylulose [cytosol] + 99.722 Zinc [periplasm]
   Genes: KPN_04339 and KPN_04339 and KPN_00235 and KPN_00235 and KPN_00235 and KPN_04340 and KPN_04340 and KPN_04340 and KPN_04340 and KPN_04340 and KPN_04340 and KPN_01253 and KPN_01254 and KPN_04627 and KPN_02306 and KPN_02821 and KPN_01912 and KPN_02519 and KPN_03396 and KPN_00363 and KPN_04269 and KPN_03816 and KPN_03817 and KPN_03818 and KPN_03819 and KPN_03822 and KPN_02636 and KPN_03936 and KPN_04590 and KPN_04013 and KPN_02636 and KPN_00250 and KPN_03929 and KPN_03929 and KPN_03928 and KPN_03930 and KPN_03931 and KPN_03932 and KPN_02872 and KPN_02636 and KPN_03835 and KPN_04222 and KPN_04267 and KPN_04268

12. 3-ketoacyl-CoA thiolase, EC 2.3.1.9
   Acetoacetyl-CoA + CoA → 2 Acetyl-CoA  (cytosol)
   Genes: KPN_04339

13. Beta-ketoacyl-ACP synthase (2), EC 2.3.1.180
   Acetyl-CoA + H+ + Malonyl-[acyl-carrier protein] → Acetoacetyl-ACP + CO2 + CoA  (cytosol)
   Genes: KPN_01089

14. Beta-ketoacyl-ACP synthase, EC 2.3.1.-, 2.3.1.179, 2.3.1.180
   Acetyl-ACP + H+ + Malonyl-[acyl-carrier protein] → ACP + Acetoacetyl-ACP + CO2  (cytosol)
   Genes: KPN_02713